One subsystem of Lactobacillus coleohominis 101-4-CHN (Tjmoutinho/Lactobacillus), a genome-scale metabolic model of Limosilactobacillus coleohominis: 4 reactions and 2 genes.
The model file names no subsystems; reactions are grouped by the subsystem or pathway that their identifiers have in BiGG, VMH, KEGG or MetaCyc, so a group may be only a fragment of its pathway.

reaction | equation | compartment | EC | gene rule | PMID
rxn07875 | H2O + NAD + Geranial <=> NADH + 2 H+ + Geranic acid | cytosol | 1.2.1.-, 1.2.1.86 | 575594_._3_._peg_._1429 | -
3-hydroxy-3-(4-methylpent-3-en-1-yl)glutaryl-CoA acetate-lyase (7-methyl-3-oxooct-6-enoyl-CoA-forming) | 3-Hydroxy-3-(4-methylpent-3-en-1-yl)glutaryl-CoA <=> Acetate + 7-Methyl-3-oxo-6-octenoyl-CoA | cytosol | 4.1.3.26, 4.1.3.4 | 575594_._3_._peg_._769 | -
rxn07876 | H2O + NAD + (R)-(+)-Citronellal <=> NADH + 2 H+ + Citronellate | cytosol | 1.2.1.- | 575594_._3_._peg_._1429 | -
rxn07885 | H2O + NAD + (S)-(-)-Citronellal <=> NADH + 2 H+ + Citronellate | cytosol | 1.2.1.- | 575594_._3_._peg_._1429 | -

Subsystem: Geraniol degradation